A KEGG organism pathway
Organism: Rhodococcus sp. W8901 (Prokaryotes > Bacteria > Actinomycetota > Rhodococcus)
Derived from the reference map by orthology, which does not show that the pathway is active here.
Only part of this genome's gene assignments is listed here.

Genes
- ffs (HUN07_02300): signal recognition particle 4.5S RNA [K01983]
- secE (HUN07_21075): preprotein translocase subunit SecE [K03073]
- secF (HUN07_12005): preprotein translocase subunit SecF [K03074]
- secG (HUN07_12495): preprotein translocase subunit SecG [K03075]
- secY (HUN07_20440): preprotein translocase subunit SecY [K03076]
- ffh (HUN07_17880): signal recognition particle subunit SRP54 [K03106; EC 3.6.5.4]
- ftsY (HUN07_17905): fused signal recognition particle receptor [K03110]
- tatA (HUN07_00235): sec-independent protein translocase protein TatA [K03116]
- tatA (HUN07_13140): sec-independent protein translocase protein TatA [K03116]
- tatB (HUN07_08730): sec-independent protein translocase protein TatB [K03117]
- tatC (HUN07_13145): sec-independent protein translocase protein TatC [K03118]
- yajC (HUN07_11995): preprotein translocase subunit YajC [K03210]
- yidC (HUN07_14290): YidC/Oxa1 family membrane protein insertase [K03217]
- yidC (HUN07_26580): YidC/Oxa1 family membrane protein insertase [K03217]

Name of this pathway: Protein export - Rhodococcus sp. W8901
KEGG pathway rhwq03060
Class: Genetic Information Processing > Folding, sorting and degradation
